Path2Models BMID000000141493: Biosynthesis of unsaturated fatty acids
Organism: Thermotoga lettingae (strain ATCC BAA-301 / DSM 14385 / TMO)
5 reactions and 4 genes.
The model assigns no subsystems; reactions are grouped by the KEGG pathway of their KEGG reaction, so a group may be only a fragment of its pathway. Arrows are two-way because the pipeline did not curate directions.

1. R07764, EC 4.2.1.134
   H2O + (2E)-Octadecenoyl-[acp] <=> 3-Hydroxyoctadecanoyl-[acp]  (intracellular)
   Genes: Tlet_0428
   KEGG R07764

2. R07763, EC 1.1.1.100
   H(+) + 3-Oxostearoyl-[acp] + NADPH <=> 3-Hydroxyoctadecanoyl-[acp] + NADP(+)  (intracellular)
   Genes: Tlet_1069
   KEGG R07763

3. R07759, EC 1.1.1.-, 1.1.1.211, 1.1.1.330
   H(+) + 3-oxooctadecanoyl-CoA(4-) + NADPH <=> 3-hydroxyoctadecanoyl-CoA(4-) + NADP(+)  (intracellular)
   Genes: Tlet_1069
   KEGG R07759

4. R07762, EC 2.3.1.179, 2.3.1.199, 2.3.1.41
   CO(2) + 3-Oxostearoyl-[acp] + holo-[acyl-carrier protein] <=> carboxyacetyl-[acyl-carrier protein] + palmitoyl-[acyl-carrier protein]  (intracellular)
   Genes: Tlet_0427
   KEGG R07762

5. R07765, EC 1.3.1.93
   H(+) + NADH(2-) + (2E)-Octadecenoyl-[acp] <=> Octadecanoyl-[acyl-carrier protein] + NAD(+)  (intracellular)
   Genes: Tlet_0429
   KEGG R07765

Genes: Tlet_0428, Tlet_0427, Tlet_1069, Tlet_0429